One subsystem of Lactobacillus acidipiscis strain ACA-DC 1533 (Tjmoutinho/Lactobacillus), a genome-scale metabolic model of Ligilactobacillus acidipiscis: 8 reactions and 7 genes.
The model file names no subsystems; reactions are grouped by the subsystem or pathway that their identifiers have in BiGG, VMH, KEGG or MetaCyc, so a group may be only a fragment of its pathway.

1. 5,10-methylenetetrahydrofolate:NADP+ oxidoreductase, EC 1.5.1.5
   NADP + 5-10-Methylenetetrahydrofolate <=> NADPH + 5-10-Methenyltetrahydrofolate  (cytosol)
   Genes: (89059_._5_._peg_._1359 or 89059_._5_._peg_._497) and (89059_._5_._peg_._1359 or 89059_._5_._peg_._497)

2. 5,10-Methenyltetrahydrofolate 5-hydrolase(decyclizing), EC 3.5.4.9
   H2O + 5-10-Methenyltetrahydrofolate <=> H+ + 10-Formyltetrahydrofolate  (cytosol)
   Genes: 89059_._5_._peg_._1315 or ((89059_._5_._peg_._1359 or 89059_._5_._peg_._497) and (89059_._5_._peg_._1359 or 89059_._5_._peg_._497))

3. Formate:tetrahydrofolate ligase (ADP-forming), EC 6.3.4.3
   ATP + Formate + Tetrahydrofolate <=> ADP + Phosphate + 10-Formyltetrahydrofolate  (cytosol)
   Genes: 89059_._5_._peg_._1315

4. 5-Formiminotetrahydrofolate ammonia-lyase (cyclizing), EC 4.3.1.4
   NH3 + 5-10-Methenyltetrahydrofolate => 2 H+ + 5-Formiminotetrahydrofolate  (cytosol)
   Genes: 89059_._5_._peg_._496

5. 5-Formyltetrahydrofolate:L-glutamate N-formiminotransferase, EC 2.1.2.5
   L-Glutamate + 5-Formyltetrahydrofolate <=> H+ + Tetrahydrofolate + N-Formyl-L-glutamate  (cytosol)
   Genes: 89059_._5_._peg_._1071

6. 5,6,7,8-Tetrahydrofolate:NADP+ oxidoreductase, EC 1.5.1.3
   NADP + Tetrahydrofolate <=> NADPH + H+ + Dihydrofolate  (cytosol)
   Genes: 89059_._5_._peg_._2461

7. Dihydrofolate:NADP+ oxidoreductase, EC 1.5.1.3
   NADP + Dihydrofolate <=> NADPH + H+ + Folate  (cytosol)
   Genes: 89059_._5_._peg_._2461

8. 5-Formyltetrahydrofolate cyclo-ligase (ADP-forming), EC 6.3.3.2
   ATP + 5-Formyltetrahydrofolate => ADP + Phosphate + 5-10-Methenyltetrahydrofolate  (cytosol)
   Genes: 89059_._5_._peg_._1058

Genes: 89059_._5_._peg_._1359, 89059_._5_._peg_._497, 89059_._5_._peg_._1071, 89059_._5_._peg_._1315, 89059_._5_._peg_._496, 89059_._5_._peg_._1058, 89059_._5_._peg_._2461

Subsystem: One carbon pool by folate